Lactobacillus ruminis DPC 6832 (Tjmoutinho/Lactobacillus), a genome-scale metabolic model of Ligilactobacillus ruminis DPC 6832: subsystems with one or two reactions
The model file names no subsystems; reactions are grouped by the subsystem or pathway that their identifiers have in BiGG, VMH, KEGG or MetaCyc, so a group may be only a fragment of its pathway.

Limonene and pinene degradation
- H2O + NAD + trans-2-Methyl-5-isopropylhexa-2,5-dienal <=> NADH + 2 H+ + trans-2-Methyl-5-isopropylhexa-2,5-dienoic acid in the cytosol. trans-2-Methyl-5-isopropylhexa-2,5-dienal dehydrogenase (EC 1.2.1.-), encoded by 1402208_._3_._peg_._1457.
- H2O + NAD + cis-2-Methyl-5-isopropylhexa-2,5-dienal <=> NADH + 2 H+ + cis-2-Methyl-5-isopropylhexa-2,5-dienoic acid in the cytosol. cis-2-Methyl-5-isopropylhexa-2,5-dienal dehydrogenase (EC 1.2.1.-), encoded by 1402208_._3_._peg_._1457.

S-adenosyl-L-methionine cycle I
- S-Ribosylhomocysteine => Homocysteine + 4-5-dihydroxy-2-3-pentanedione in the cytosol. S-ribosylhomocysteine lyase (EC 4.4.1.21), encoded by 1402208_._3_._peg_._1089.

superpathway of purines degradation in plants
- H2O + H+ + Guanosine <=> NH3 + Xanthosine in the cytosol. Guanosine aminohydrolase (EC 3.5.4.15), encoded by 1402208_._3_._peg_._1868.

(aminomethyl)phosphonate degradation
- H2O + PPi => 2 Phosphate + H+ in the cytosol. diphosphate phosphohydrolase (EC 3.6.1.1), encoded by 1402208_._3_._peg_._1944.

beta-Alanine metabolism
- H2O + N-Acetyl-beta-alanine <=> Acetate + beta-Alanine in the cytosol. N-Acetyl-beta-alanine amidohydrolase (EC 3.5.1.21), encoded by 1402208_._3_._peg_._550.
- beta-Alanyl-CoA <=> NH3 + Acrylyl-CoA in the cytosol. beta-alanyl-CoA ammonia-lyase (acryloyl-CoA-forming) (EC 4.3.1.6), encoded by 1402208_._3_._peg_._352.

Phosphonate and phosphinate metabolism
- CTP + Ciliatine <=> PPi + H+ + CMPciliatine in the cytosol. CTP:ethanolamine-phosphate cytidylyltransferase (EC 2.7.7.14), encoded by 1402208_._3_._peg_._1499.

Ascorbate and aldarate metabolism
- D-Mucic acid => H2O + 5-Dehydro-4-deoxy-D-glucarate in the cytosol. galactarate hydro-lyase (5-dehydro-4-deoxy-D-glucarate-forming) (EC 4.2.1.42), encoded by 1402208_._3_._peg_._662 or 1402208_._3_._peg_._837.
- Phosphate + H+ + GDP-L-galactose <=> GDP + L-Galactose 1-phosphate in the cytosol. rxn07493 (EC 2.7.7.-, 2.7.7.69), encoded by 1402208_._3_._peg_._1991.

Taurine and hypotaurine metabolism
- ATP + Acetate <=> ADP + Acetylphosphate in the cytosol. ATP:acetate phosphotransferase (EC 2.7.2.1, 2.7.2.15), encoded by 1402208_._3_._peg_._1243 or 1402208_._3_._peg_._698.
- Phosphate + Acetyl-CoA <=> CoA + Acetylphosphate in the cytosol. acetyl-CoA:phosphate acetyltransferase (EC 2.3.1.8), encoded by 1402208_._3_._peg_._1065.

Inositol phosphate metabolism
- H2O + Inositol 1-phosphate => Phosphate + L-Inositol in the cytosol. 1D-myo-Inositol 1-phosphate phosphohydrolase (EC 3.1.3.25), encoded by 1402208_._3_._peg_._114.
- H2O + Inositol 4-phosphate => Phosphate + L-Inositol in the cytosol. 1D-myo-Inositol 4-phosphate phosphohydrolase (EC 3.1.3.25), encoded by 1402208_._3_._peg_._114.

pyruvate fermentation to opines
- H2O + NAD + beta-Alanopine <=> NADH + Pyruvate + H+ + beta-Alanine in the cytosol. N-(D-1-carboxyethyl)-beta-alanine:NAD+ oxidoreductase (beta-alanine-forming) (EC 1.5.1.26), encoded by 1402208_._3_._peg_._1985.

L-proline biosynthesis II (from arginine)
- H2O + 2 H+ + Citrulline <=> CO2 + NH3 + Ornithine in the cytosol. L-Citrulline N5-carbamoyldihydrolase (EC 3.5.1.20), encoded by 1402208_._3_._peg_._594.

poly(ribitol phosphate) wall teichoic acid biosynthesis I (B. subtilis)
- UDP-N-acetyl-D-mannosamine + Undecaprenyl diphospho N-acetyl-glucosamine <=> UDP + N-Acetyl-beta-D-mannosaminyl-1,4-N-acetyl-D- glucosaminyldiphosphoundecaprenol in the cytosol. UDP-N-acetyl-D-mannosamine:N-acetyl-beta-D-glucosaminyldiphosphoundecaprenol beta-1,4-N-acetylmannosaminyltransferase (EC 2.4.1.187), encoded by 1402208_._3_._peg_._548.

fructan biosynthesis
- 2 Sucrose <=> D-Glucose + 1F-beta-D-Fructosylsucrose in the cytosol. sucrose:sucrose 1'-beta-D-fructosyltransferase (EC 2.4.1.99), encoded by 1402208_._3_._peg_._622.

glycerol degradation I
- Glycerol [cytosol] <=> Glycerol [extracellular]. glycerol transport in/out via diffusion reversible, encoded by 1402208_._3_._peg_._1806 or 1402208_._3_._peg_._969.

citrate lyase activation
- ATP + Dephospho-CoA <=> Adenine + 2'-(5''-triphosphoribosyl)-3'-dephospho-CoA in the cytosol. ATP:3'-dephospho-CoA 5-triphosphoribosyltransferase (EC 2.4.2.52, 2.7.8.25), encoded by 1402208_._3_._peg_._766.

Sphingolipid metabolism
- Neu5Ac + Cerebroside <=> H2O + GM4 in the cytosol. Acylneuraminyl hydrolase (EC 3.2.1.18), encoded by 1402208_._3_._peg_._1412.

Clavulanic acid biosynthesis
- L-Arginine + Glyceraldehyde3-phosphate <=> Phosphate + H+ + L-N2-(2-Carboxyethyl)arginine in the cytosol. rxn03762 (EC 2.5.1.66), encoded by 1402208_._3_._peg_._1839 or 1402208_._3_._peg_._776.

Riboflavin metabolism
- ATP + Riboflavin <=> ADP + FMN + H+ in the cytosol. ATP:riboflavin 5'-phosphotransferase (EC 2.7.1.26), encoded by 1402208_._3_._peg_._1560 and 1402208_._3_._peg_._1560.
- ATP + FMN => PPi + FAD in the cytosol. ATP:FMN adenylyltransferase (EC 2.7.7.2), encoded by 1402208_._3_._peg_._1560 and 1402208_._3_._peg_._1560.

Aminobenzoate degradation
- H2O + Benzamide => NH3 + Benzoate in the cytosol. Acylamide aminohydrolase (EC 3.5.1.4), encoded by 1402208_._3_._peg_._1347.
- H+ + 4-Hydroxybenzoate <=> CO2 + Phenol in the cytosol. 4-hydroxybenzoate carboxy-lyase (phenol-forming) (EC 4.1.1.61), encoded by 1402208_._3_._peg_._536.

Synthesis and degradation of ketone bodies
- H2O + Acetyl-CoA + Acetoacetyl-CoA => CoA + H+ + HMG-CoA in the cytosol. acetyl-CoA:acetoacetyl-CoA C-acetyltransferase (thioester-hydrolysing, carboxymethyl-forming) (EC 2.3.3.10, 4.1.3.5), encoded by 1402208_._3_._peg_._1522.

Ether lipid metabolism
- CMP + 2 H+ + Plasmenylethanolamine <=> CDPethanolamine + 1-Alkenyl-2-acylglycerol in the cytosol. rxn07261 (EC 2.7.8.1), encoded by 1402208_._3_._peg_._1185.
- CDPethanolamine + 1-Alkyl-2-acylglycerol <=> CMP + 2 H+ + 1-Alkyl-2-acylglycerophosphoethanolamine in the cytosol. CDPethanolamine:1-alkyl-2-acylglycerol ethanolaminephosphotransferase (EC 2.7.8.1), encoded by 1402208_._3_._peg_._1185.

succinoglycan biosynthesis
- UDP-galactose + Undecaprenylphosphate <=> UMP + alpha-D-Galactosyl-diphosphoundecaprenol in the cytosol. UDP galactose:undecaprenyl-phosphate galactose phosphotransferase (EC 2.7.8.6), encoded by 1402208_._3_._peg_._841.

Polycyclic aromatic hydrocarbon degradation
- H2O + NAD + 1-Hydroxy-2-naphthaldehyde <=> NADH + 2 H+ + 1-Hydroxy-2-naphthoate in the cytosol. rxn03921 (EC 1.2.1.-), encoded by 1402208_._3_._peg_._1457.
- H2O + NAD + o-Formylbenzoic acid <=> NADH + 2 H+ + Phthalate in the cytosol. 2-formylbenzoate:NAD+ oxidoreductase (EC 1.2.1.78), encoded by 1402208_._3_._peg_._1457.

Lysine degradation
- 2-Oxo-6-aminocaproate => H2O + H+ + delta1-Piperideine-2-carboxylate in the cytosol. 6-Amino-2-oxohexanoate cyclation, no gene assigned.
- H2O + NADP + Lysopine <=> NADPH + Pyruvate + L-Lysine + H+ in the cytosol. N2-(D-1-carboxylethyl)-L-lysine:NADP+ oxidoreductase (L-lysine-forming) (EC 1.5.1.16), encoded by 1402208_._3_._peg_._551.

Chloroalkane and chloroalkene degradation
- NAD + trans-3-Chloro-2-propene-1-ol <=> NADH + H+ + 3-Chloroallyl aldehyde in the cytosol. trans-3-Chloro-2-propene-1-ol:NAD+ oxidoreductase (EC 1.1.1.1), encoded by 1402208_._3_._peg_._1360 or 1402208_._3_._peg_._1621 or 1402208_._3_._peg_._196.
- NAD + cis-3-Chloro-2-propene-1-ol <=> NADH + H+ + cis-3-Chloroallyl aldehyde in the cytosol. cis-3-Chloro-2-propene-1-ol:NAD+ oxidoreductase (EC 1.1.1.1), encoded by 1402208_._3_._peg_._1360 or 1402208_._3_._peg_._1621 or 1402208_._3_._peg_._196.

Flavone and flavonol biosynthesis
- S-Adenosyl-L-methionine + Apigenin <=> S-Adenosyl-homocysteine + H+ + Acacetin in the cytosol. S-Adenosyl-L-methionine:5,7,4'-trihydroxyflavone 4'-O-methyltransferase (EC 2.1.1.75), encoded by 1402208_._3_._peg_._1747.

Butanoate metabolism
- ACTN <=> (S)-Acetoin in the cytosol. (R)-Acetoin racemase (EC 5.1.2.4), encoded by 1402208_._3_._peg_._61.

Nitrogen metabolism
- H2O + NADP + Nitrite <=> NADPH + H+ + Nitrate in the cytosol. nitrite:NADP+ oxidoreductase (EC 1.7.1.2, 1.7.1.3), encoded by 1402208_._3_._peg_._293.

sophoraflavanone G biosynthesis
- DMAPP + Leachianone G <=> PPi + H+ + Sophoraflavanone G in the cytosol. dimethylallyl-diphosphate:leachianone-G 2''-dimethylallyltransferase (EC 2.5.1.71), encoded by 1402208_._3_._peg_._79.

glycerol degradation V
- Phosphoenolpyruvate + Glycerone <=> Pyruvate + Glycerone-phosphate in the cytosol. Phosphoenolpyruvate:glycerone phosphotransferase (EC 2.7.1.121), encoded by 1402208_._3_._peg_._1805 or 1402208_._3_._peg_._1805 or 1402208_._3_._peg_._1804 or (1402208_._3_._peg_._1617 or 1402208_._3_._peg_._1618).

Fatty Acid Degradation
- NAD + 1-Alcohol <=> NADH + H+ + RCHO in the cytosol. primary_alcohol:NAD+ oxidoreductase (EC 1.1.1.1, 1.1.1.71), encoded by 1402208_._3_._peg_._1360 or 1402208_._3_._peg_._1621 or 1402208_._3_._peg_._196.

heterolactic fermentation
- NAD + 6-Phospho-D-gluconate <=> NADH + CO2 + D-Ribulose5-phosphate in the cytosol. rxn11040 (EC 1.1.1.343, 1.1.1.44), encoded by 1402208_._3_._peg_._91.

ATP biosynthesis
- ADP [cytosol] + Phosphate [cytosol] + 4 H+ [extracellular] <=> H2O [cytosol] + ATP [cytosol] + 3 H+ [cytosol]. F(1)-ATPase (EC 3.6.3.14, 7.1.2.2), encoded by 1402208_._3_._peg_._770 and 1402208_._3_._peg_._771 and 1402208_._3_._peg_._772 and 1402208_._3_._peg_._773 and 1402208_._3_._peg_._774.

D-Alanine metabolism
- L-Alanine <=> D-Alanine in the cytosol. alanine racemase (EC 5.1.1.1), encoded by 1402208_._3_._peg_._813.
- ATP + 2 D-Alanine => ADP + Phosphate + H+ + Ala-Ala in the cytosol. D-AlanineD-Alanine ligase (ADP-forming) (EC 6.3.2.4), no gene assigned.

Thiamine metabolism
- ATP + Thiamin <=> AMP + TPP + H+ in the cytosol. ATP:thiamine diphosphotransferase (EC 2.7.6.2), encoded by 1402208_._3_._peg_._60.
- H2O + Thiamin => H+ + Toxopyrimidine + 4-Methyl-5--2-hydroxyethyl-thiazole in the cytosol. Thiamin hydrolase (EC 3.5.99.2), encoded by 1402208_._3_._peg_._1622.

Caprolactam degradation
- H2O + O2 + Cyclohexanamine <=> NH3 + H2O2 + Cyclohexanone in the cytosol. Cyclohexylamine:oxygen oxidoreductase (deaminating) (EC 1.4.3.12), encoded by 1402208_._3_._peg_._1576.

superpathway of methylglyoxal degradation
- D-Lactate + Ubiquinone-8 => Pyruvate + Ubiquinol-8 in the cytosol. D-lactate dehydrogenase (EC 1.1.-.-, 1.1.2.4, 1.1.5.-), encoded by 1402208_._3_._peg_._1600.

dibenzothiophene desulfurization
- H2O + 2'-Hydroxybiphenyl-2-sulfinate <=> Sulfite + 2-Biphenylol in the cytosol. 2'-hydroxybiphenyl-2-sulfinate sulfohydrolase (EC 3.13.1.3), encoded by 1402208_._3_._peg_._1918.

Carotenoid biosynthesis
- Violaxanthin <=> Neoxanthin in the cytosol. violaxanthin-neoxanthin isomerase (epoxide-opening) (EC 5.3.99.9), encoded by 1402208_._3_._peg_._1638 or 1402208_._3_._peg_._1691 or 1402208_._3_._peg_._1798 or 1402208_._3_._peg_._495 or 1402208_._3_._peg_._755.
- 9'-cis-Neoxanthin <=> 9-cis-Violaxanthin in the cytosol. violaxanthin-neoxanthin isomerase (epoxide-opening) (EC 5.3.99.9), encoded by 1402208_._3_._peg_._1638 or 1402208_._3_._peg_._1691 or 1402208_._3_._peg_._1798 or 1402208_._3_._peg_._495 or 1402208_._3_._peg_._755.

Cyanoamino acid metabolism
- (Z)-Phenylacetaldehyde oxime <=> H2O + Benzyl cyanide in the cytosol. (Z)-phenylacetaldehyde-oxime hydro-lyase (EC 4.99.1.7), encoded by 1402208_._3_._peg_._813.

Metabolism of xenobiotics by cytochrome P450
- NADH + H+ + Chloral hydrate <=> H2O + NAD + Trichloroethanol in the cytosol. Trichloroethanol:NAD+ oxidoreductase (EC 1.1.1.1), encoded by 1402208_._3_._peg_._1360 or 1402208_._3_._peg_._1621 or 1402208_._3_._peg_._196.

Glycosphingolipid biosynthesis - ganglio series
- CMP-N-acetylneuraminate + GM3 <=> CMP + H+ + GD3 in the cytosol. CMP-N-acetylneuraminate:alpha-N-acetylneuraminyl-2,3-beta-D-galactoside alpha-2,8-N-acetylneuraminyltransferase (EC 2.4.99.8), encoded by 1402208_._3_._peg_._157.

Benzoate degradation
- H+ + 4-Carboxymuconolactone => CO2 + 3-oxoadipate-enol-lactone in the cytosol. 4-Carboxymuconolactone carboxy-lyase (EC 4.1.1.44), encoded by 1402208_._3_._peg_._407.

L-lysine biosynthesis V
- NADPH + H+ + N2-Acetyl-L-aminoadipyl-delta-phosphate => NADP + Phosphate + N2-Acetyl-L-aminoadipate semialdehyde in the cytosol. rxn04658 (EC 1.2.1.-), encoded by 1402208_._3_._peg_._1457.

Sesquiterpenoid and triterpenoid biosynthesis
- Farnesyldiphosphate <=> PPi + H+ + alpha-Farnesene in the cytosol. (2E,6E)-farnesyl-diphosphate lyase [(3E,6E)-alpha-farnesene-forming] (EC 4.2.3.46), encoded by 1402208_._3_._peg_._878.

Drug metabolism - other enzymes
- PRPP + 5-FU <=> PPi + 5-Fluorouridine monophosphate in the cytosol. 5-fluorouridine monophosphate:diphosphate phospho-alpha-D-ribosyl-transferase (EC 2.4.2.10), encoded by 1402208_._3_._peg_._509.
- H2O + H+ + 5'-Deoxy-5-fluorocytidine <=> NH3 + Doxifluridine in the cytosol. 5'-deoxy-5-fluorocytidine aminohydrolase (EC 3.5.4.5), encoded by 1402208_._3_._peg_._154.

Styrene degradation
- H2O + Acrylamide => NH3 + Acrylate in the cytosol. AMID5 (EC 3.5.1.4), encoded by 1402208_._3_._peg_._1347.

Tyrosine metabolism
- NAD + 3,4-Dihydroxyphenylethyleneglycol <=> NADH + H+ + 3,4-Dihydroxymandelaldehyde in the cytosol. 3,4-Dihydroxyphenylethyleneglycol:NAD+ oxidoreductase (EC 1.1.1.1), encoded by 1402208_._3_._peg_._1360 or 1402208_._3_._peg_._1621 or 1402208_._3_._peg_._196.

sedoheptulose bisphosphate bypass
- ATP + Sedoheptulose7-phosphate <=> ADP + H+ + Sedoheptulose 1,7-bisphosphate in the cytosol. ATP:Sedoheptulose 7-phosphate 1-phosphotransferase (EC 2.7.1.11), encoded by 1402208_._3_._peg_._1597 or (1402208_._3_._peg_._1378 or 1402208_._3_._peg_._522).

pentose phosphate pathway (oxidative branch) I
- NADP + D-glucose-6-phosphate <=> NADPH + H+ + 6-phospho-D-glucono-1-5-lactone in the cytosol. D-glucose-6-phosphate:NADP+ 1-oxidoreductase (EC 1.1.1.363, 1.1.1.49), encoded by 1402208_._3_._peg_._725.

2'-deoxymugineic acid phytosiderophore biosynthesis
- 3 S-Adenosyl-L-methionine <=> 4 H+ + 3 5-Methylthioadenosine + Nicotianamine in the cytosol. S-adenosyl-L-methionine:S-adenosyl-L-methionine 3-amino-3-carboxypropyltransferase (EC 2.5.1.43), encoded by 1402208_._3_._peg_._1329.

superpathway of pentose and pentitol degradation
- D-Arabinonate <=> H2O + 2-Dehydro-3-deoxy-D-xylonate in the cytosol. D-Arabinonate hydro-lyase (EC 4.2.1.5), encoded by 1402208_._3_._peg_._819.

enterobacterial common antigen biosynthesis
- UDP-N-acetylglucosamine + Undecaprenylphosphate => UMP + Undecaprenyl diphospho N-acetyl-glucosamine in the cytosol. UDP-N-acetyl-D-glucosamine:undecaprenyl-phosphate N-acetyl-D-glucosamine phosphotransferase (EC 2.7.8.33), no gene assigned.

superpathway of chorismate metabolism
- 1-4-Dihydroxy-2-naphthoate + Farnesylfarnesylgeraniol => CO2 + PPi + 2-Demethylmenaquinol 8 in the cytosol. 1,4-dihydroxy-2-naphthoate octaprenyltransferase (EC 2.5.1.74), no gene assigned.

L-leucine degradation I
- NAD + CoA + 4MOP => NADH + CO2 + Isovaleryl-CoA in the cytosol. 4-methyl-2-oxopentanoate:NAD+ oxidoreductase (CoA-mehtylpropanoylating) (EC 1.2.1.25), no gene assigned.

superpathway of ergosterol biosynthesis I
- NADP + 2 PPi + H+ + Supraene => NADPH + 2 Farnesyldiphosphate in the cytosol. Squalene synthase (EC 2.5.1.21), no gene assigned.

L-isoleucine degradation I
- NAD + CoA + 3MOP => NADH + CO2 + 2-Methylbutyryl-CoA in the cytosol. (S)-3-methyl-2-oxopentanoate:NAD+ 2-oxidoreductase (CoA-methylbutanoylating) (EC 1.2.1.-, 1.2.1.25), no gene assigned.